One subsystem of genericHuman (SysBioChalmers/LiverCellMetabolismSimulation), a genome-scale metabolic model of Homo sapiens: 27 reactions and 20 genes.

1. HMR_1440, EC 1.1.1.34
   2 H+ + HMG-CoA + 2 NADPH => (R)-mevalonate + CoA + 2 NADP+  (cytosol)
   Genes: HMGCR

2. HMR_1445, EC 2.7.1.36
   (R)-mevalonate + ATP => (R)-5-phosphomevalonate + ADP  (cytosol)
   Genes: MVK

3. HMR_1448, EC 2.7.4.2
   (R)-5-diphosphomevalonate + ADP <=> (R)-5-phosphomevalonate + ATP  (cytosol)
   Genes: PMVK

4. HMR_1454, EC 5.3.3.2
   isopentenyl-pPP => dimethylallyl-PP  (cytosol)
   Genes: IDI1 or IDI2

5. Farnesyl-Diphosphate:Farnesyl-Diphosphate Farnesyltransferase, EC 2.5.1.21
   PPi + presqualene-PP <=> 2 farnesyl-PP  (cytosol)
   Genes: FDFT1

6. Presqualene-Diphosphate Diphosphate-Lyase (Reducing, Squalene-Forming), EC 2.5.1.21
   H+ + NADPH + presqualene-PP => NADP+ + PPi + squalene  (cytosol)
   Genes: FDFT1

7. HMR_1470, EC 1.14.13.132
   H+ + NADPH + O2 + squalene => H2O + NADP+ + squalene 2,3-oxide  (cytosol)
   Genes: SQLE

8. HMR_1473, EC 5.4.99.7
   squalene 2,3-oxide => lanosterol  (cytosol)
   Genes: LSS

9. Sterol 14Alpha-Demethylase, EC 1.14.13.70
   H+ + lanosterol + NADPH + O2 => 4,4-dimethyl-14alpha-hydroxymethyl-5alpha-cholesta-8,24-dien-3beta-ol + H2O + NADP+  (cytosol)
   Genes: CYP51A1

10. Sterol 14Alpha-Demethylase, EC 1.14.13.70
   4,4-dimethyl-14alpha-hydroxymethyl-5alpha-cholesta-8,24-dien-3beta-ol + H+ + NADPH + O2 => 4,4-dimethyl-14alpha-formyl-5alpha-cholesta-8,24-dien-3beta-ol + 2 H2O + NADP+  (cytosol)
   Genes: CYP51A1

11. Sterol 14Alpha-Demethylase, EC 1.14.13.70
   4,4-dimethyl-14alpha-formyl-5alpha-cholesta-8,24-dien-3beta-ol + H+ + NADPH + O2 => 4,4-dimethyl-5alpha-cholesta-8,14,24-trien-3beta-ol + formate + H2O + NADP+  (cytosol)
   Genes: CYP51A1

12. HMR_1484, EC 1.3.1.70
   4,4-dimethyl-5alpha-cholesta-8,14,24-trien-3beta-ol + H+ + NADPH => 14-demethyllanosterol + NADP+  (cytosol)
   Genes: LBR or TM7SF2

13. Methylsterol Monooxygenase, EC 1.14.13.72
   14-demethyllanosterol + H+ + NADPH + O2 => 4alpha-hydroxymethyl-4beta-methyl-5alpha-cholesta-8,24-dien-3beta-ol + H2O + NADP+  (cytosol)
   Genes: MSMO1 or FAXDC2

14. Methylsterol Monooxygenase, EC 1.14.13.72
   4alpha-hydroxymethyl-4beta-methyl-5alpha-cholesta-8,24-dien-3beta-ol + H+ + NADPH + O2 => 4alpha-formyl-4beta-methyl-5alpha-cholesta-8,24-dien-3beta-ol + 2 H2O + NADP+  (cytosol)
   Genes: MSMO1 or FAXDC2

15. Methylsterol Monooxygenase, EC 1.14.13.72
   4alpha-formyl-4beta-methyl-5alpha-cholesta-8,24-dien-3beta-ol + H+ + NADPH + O2 => 4alpha-carboxy-4beta-methyl-5alpha-cholesta-8,24-dien-3beta-ol + H2O + NADP+  (cytosol)
   Genes: MSMO1 or FAXDC2

16. 3Beta-Hydroxysteroid-4Alpha-Carboxylate 3-Dehydrogenase (Decarboxylating), EC 1.1.1.170
   4alpha-carboxy-4beta-methyl-5alpha-cholesta-8,24-dien-3beta-ol + NADP+ => 3-keto-4-methylzymosterol + CO2 + H+ + NADPH  (cytosol)
   Genes: NSDHL or MAGEA2B

17. 3Beta-Hydroxysteroid 3-Dehydrogenase, EC 1.1.1.270
   3-keto-4-methylzymosterol + 3 H+ + NADP+ <=> 4alpha-methylzymosterol + NADPH  (cytosol)
   Genes: HSD17B7

18. Methylsterol Monooxygenase, EC 1.14.13.72
   4alpha-methylzymosterol + H+ + NADPH + O2 => 4alpha-hydroxymethyl-5alpha-cholesta-8,24-dien-3beta-ol + H2O + NADP+  (cytosol)
   Genes: MSMO1 or FAXDC2

19. Methylsterol Monooxygenase, EC 1.14.13.72
   4alpha-hydroxymethyl-5alpha-cholesta-8,24-dien-3beta-ol + H+ + NADPH + O2 => 4alpha-formyl-5alpha-cholesta-8,24-dien-3beta-ol + 2 H2O + NADP+  (cytosol)
   Genes: MSMO1 or FAXDC2

20. Methylsterol Monooxygenase, EC 1.14.13.72
   4alpha-formyl-5alpha-cholesta-8,24-dien-3beta-ol + H+ + NADPH + O2 => 4alpha-carboxy-5alpha-cholesta-8,24-dien-3beta-ol + H2O + NADP+  (cytosol)
   Genes: MSMO1 or FAXDC2

21. 3Beta-Hydroxysteroid-4Alpha-Carboxylate 3-Dehydrogenase (Decarboxylating), EC 1.1.1.170
   4alpha-carboxy-5alpha-cholesta-8,24-dien-3beta-ol + NADP+ => 5alpha-cholesta-8,24-dien-3-one + CO2 + H+ + NADPH  (cytosol)
   Genes: NSDHL

22. 3Beta-Hydroxysteroid 3-Dehydrogenase, EC 1.1.1.270
   5alpha-cholesta-8,24-dien-3-one + H+ + NADPH => NADP+ + zymosterol  (cytosol)
   Genes: HSD17B7

23. HMR_1512, EC 5.3.3.5
   zymosterol => 5alpha-cholesta-7,24-dien-3beta-ol  (cytosol)
   Genes: EBP

24. HMR 1516, EC 1.14.21.6
   5alpha-cholesta-7,24-dien-3beta-ol + H+ + NADPH + O2 => 7-dehydrodesmosterol + 2 H2O + NADP+  (cytosol)
   Genes: SC5D

25. HMR_1519, EC 1.3.1.21
   7-dehydrodesmosterol + H+ + NADPH => desmosterol + NADP+  (cytosol)
   Genes: DHCR7

26. HMR_1526, EC 1.3.1.72
   desmosterol + H+ + NADPH => cholesterol + NADP+  (cytosol)
   Genes: DHCR24

27. HMR_1496, EC 1.1.1.170
   4alpha-carboxy-4beta-methyl-5alpha-cholesta-8,24-dien-3beta-ol + NAD+ => 3-keto-4-methylzymosterol + CO2 + H+ + NADH  (cytosol)
   Genes: NSDHL

Genes: HMGCR, MVK, PMVK, IDI1, IDI2, FDFT1, SQLE, LSS, CYP51A1, LBR, TM7SF2, MSMO1, FAXDC2, NSDHL, MAGEA2B, HSD17B7, EBP, SC5D, DHCR7, DHCR24

Subsystem: Cholesterol biosynthesis 1 (Bloch pathway)